# De Novo Triacylglycerol Biosynthesis TG(20:3(8Z,11Z,14Z)/18:3(9Z,12Z,15Z)/22:4(7Z,10Z,13Z,16Z)) (SMP0141458)

Organism: Mus musculus
Category: Metabolite Pathway / Metabolic

## Reactions among these elements
1. Dihydroxyacetone phosphate + NADH => Glycerol 3-phosphate + NAD; catalyst: Glycerol-3-phosphate dehydrogenase [NAD(+)], cytoplasmic (Gpd1)
2. Dihomo-γ-Linolenoyl-CoA + Glycerol 3-phosphate => Coenzyme A + LysoPA(20:3(8Z,11Z,14Z)/0:0); catalyst: Glycerol-3-phosphate acyltransferase (Gpam)
3. LysoPA(20:3(8Z,11Z,14Z)/0:0) + α-Linolenoyl-CoA => Coenzyme A + PA(20:3(8Z,11Z,14Z)/18:3(9Z,12Z,15Z)); catalyst: 1-Acyl-sn-glycerol-3-phosphate acyltransferase
4. PA(20:3(8Z,11Z,14Z)/18:3(9Z,12Z,15Z)) + Water => DG(20:3(8Z,11Z,14Z)/18:3(9Z,12Z,15Z)/0:0) + Phosphate; catalyst: Phosphatidate phosphatase
5. DG(20:3(8Z,11Z,14Z)/18:3(9Z,12Z,15Z)/0:0) + Adrenoyl-CoA => TG(20:3(8Z,11Z,14Z)/18:3(9Z,12Z,15Z)/22:4(7Z,10Z,13Z,16Z)) + Coenzyme A; catalyst: Diacylglycerol O-acyltransferase

## Proteins
Glycerol-3-phosphate dehydrogenase [NAD(+)], cytoplasmic (Gpd1, P13707); Glycerol-3-phosphate dehydrogenase [NAD(+)], cytoplasmic (Gpd1, Q5DTS5); Glycerol-3-phosphate acyltransferase; 1-acyl-sn-glycerol-3-phosphate acyltransferase

## Genes in the diagram
Gpam, Agpat1, Lpin1, Dgat1

## Metabolites
Adrenoyl-CoA; Coenzyme A; DG(20:3(8Z,11Z,14Z)/18:3(9Z,12Z,15Z)/0:0); Dihomo-γ-Linolenoyl-CoA; Dihydroxyacetone phosphate; Glycerol 3-phosphate; Hydrogen Ion; LysoPA(20:3(8Z,11Z,14Z)/0:0); NAD; NADH; PA(20:3(8Z,11Z,14Z)/18:3(9Z,12Z,15Z)); Phosphate; TG(20:3(8Z,11Z,14Z)/18:3(9Z,12Z,15Z)/22:4(7Z,10Z,13Z,16Z)); Water; α-Linolenoyl-CoA

## Description
A triglyceride (TG, triacylglycerol, TAG, or triacylglyceride) is an ester derived from glycerol and three fatty acids. Triglycerides are the main constituents of body fat in humans and other animals, as well as vegetable fat. They are also present in the blood to enable the bidirectional transference of adipose fat and blood glucose from the liver, and are a major component of human skin oils. (Wikipedia) De novo biosynthesis of triglycerides is also known as the phosphatidic acid pathway, and it is mainly associated with the liver and adipose tissue. All membrane-localized enzymes are coloured dark green in the image. First, dihydroxyacetone phosphate (or glycerone phosphate) from glycolysis is used by the cytosolic enzyme glycerol-3-phosphate dehydrogenase [NAD(+)] to synthesize sn-glycerol 3-phosphate. Second, the mitochondrial outer membrane enzyme glycerol-3-phosphate acyltransferase esterifies an acyl-group to the sn-1 position of sn-glycerol 3-phosphate to form 1-acyl-sn-glycerol 3-phosphate (lysophosphatidic acid or LPA). The next three steps are localized to the endoplasmic reticulum membrane. The enzyme 1-acyl-sn-glycerol-3-phosphate acyltransferase converts LPA into phosphatidic acid (1,2-diacyl-sn-glycerol 3-phosphate) by esterifying an acyl-group to the sn-2 position of the glycerol backbone. Next, magnesium-dependent phosphatidate phosphatase catalyzes the conversion of phosphatidic acid into diacylglycerol. Last, the enzyme diacylglycerol O-acyltransferase synthesizes triacylglycerol from diacylglycerol and a fatty acyl-CoA.

## References
PMID 3027100, PMID 3755721, PMID 3015943, PMID 1721057, PMID 16682971, PMID 16141072, PMID 9299423, PMID 14656967, PMID 15367102, PMID 11792863, PMID 11138012, PMID 9789033